One subsystem of AGORA2 Streptococcus mutans M2A, a genome-scale metabolic model of Streptococcus mutans M2A, version 2.01: 130 reactions and 38 genes.

reaction | equation | compartment | EC | gene rule | PMID
14-methyl-hexa-decanoyl-ACP[acyl-carrier-protein] transferase | 14-methyl-hexa-decanoyl-ACP + CoA <=> acyl carrier protein + fa12coa,Anteiso-C17:0 CoA Anteisoheptadecanoyl-CoA | cytosol | 2.3.1.180 | SMU74_RS06195 or SMU74_RS03330 or WP_002273003.1 | -
2-methylbutanoyl-CoA[acyl-carrier-protein] transferase | 2-methylbutanoyl-CoA(4-) + acyl carrier protein <=> 2-methylbutanoyl-ACP,2-methylbutyryl-ACP + CoA | cytosol | 2.3.1.180 | WP_002273003.1 or SMU74_RS03330 or SMU74_RS06195 | -
12-methyl-tetra-decanoyl-ACP[acyl-carrier-protein] transferase | 12-methyl-tetra-decanoyl-ACP + CoA <=> acyl carrier protein + fa4coa,Anteiso-C15:0 CoA Anteisopentadecanoyl-CoA | cytosol | 2.3.1.180 | SMU74_RS06195 or SMU74_RS03330 or WP_002273003.1 | -
2-methylpropionyl-CoA[acyl-carrier-protein] transferase | acyl carrier protein + isobutyryl-CoA(4-) <=> 2-methylpropionyl-ACP,isobutyryl-ACP + CoA | cytosol | 2.3.1.180 | SMU74_RS06195 or SMU74_RS03330 or WP_002273003.1 | -
14-methyl-pentadecanoyl-ACP[acyl-carrier-protein] transferase | 14-methyl-pentadecanoyl-ACP + CoA <=> acyl carrier protein + fa6coa,Iso-C16:0 CoA Isohexadecanoyl-CoA | cytosol | 2.3.1.180 | WP_002273003.1 or SMU74_RS03330 or SMU74_RS06195 | -
15-methyl-hexa-decanoyl-ACP[acyl-carrier-protein] transferase | 15-methyl-hexa-decanoyl-ACP + CoA <=> acyl carrier protein + fa11coa, Iso-C17:0 CoA Isoheptadecanoyl-CoA | cytosol | 2.3.1.180 | WP_002273003.1 or SMU74_RS06195 or SMU74_RS03330 | -
13-methyl-tetra-decanoyl-ACP[acyl-carrier-protein] transferase | 13-methyl-tetra-decanoyl-ACP + CoA <=> acyl carrier protein + fa3coa,Iso-C15:0 CoA Isopentadecanoyl-CoA | cytosol | 2.3.1.180 | SMU74_RS03330 or SMU74_RS06195 or WP_002273003.1 | -
12-methyl-tridecanoyl-ACP[acyl-carrier-protein] transferase | 12-methyl-tridecanoyl-ACP + CoA <=> acyl carrier protein + fa1coa,Iso-C14:0 CoA Isotetradecanoyl-CoA | cytosol | 2.3.1.180 | SMU74_RS03330 or SMU74_RS06195 or WP_002273003.1 | -
3-methylbutanoyl-CoA[acyl-carrier-protein] transferase | acyl carrier protein + Isovaleryl-CoA <=> 3-methylbutanoyl-ACP,isovaleryl-ACP + CoA | cytosol | 2.3.1.180 | SMU74_RS03330 or SMU74_RS06195 or WP_002273003.1 | -
Malonyl CoAacyl carrier protein S malonyltransferase | acyl carrier protein + Malonyl-CoA => CoA + Malonyl-[acyl-carrier protein] | cytosol | - | SMU74_RS03330 or SMU74_RS06195 or WP_002273003.1 | -
hexadecanoyl-ACP[acyl-carrier-protein] transferase | CoA + Palmitoyl-ACP (n-C16:0ACP) <=> acyl carrier protein + Palmitoyl-CoA (n-C16:0CoA) | cytosol | 2.3.1.180 | SMU74_RS06195 or SMU74_RS03330 or WP_002273003.1 | -
stearyl-ACP[acyl-carrier-protein] transferase | CoA + Octadecanoyl-ACP (n-C18:0ACP) <=> acyl carrier protein + Stearoyl-CoA (n-C18:0CoA) | cytosol | 2.3.1.180 | WP_002273003.1 or SMU74_RS06195 or SMU74_RS03330 | -
tetradecanoyl-ACP[acyl-carrier-protein] transferase | CoA + Myristoyl-ACP (n-C14:0ACP) <=> acyl carrier protein + Tetradecanoyl-CoA (n-C14:0CoA) | cytosol | 2.3.1.180 | WP_002273003.1 or SMU74_RS06195 or SMU74_RS03330 | -
myristoyl-1-acylglycerol-3-phosphate O-acyltransferase | 1-tetradecanoyl-sn-glycerol 3-phosphate + Tetradecanoyl-CoA (n-C14:0CoA) => CoA + 1,2-ditetradecanoyl-sn-glycerol 3-phosphate | cytosol | 2.3.1.51 | SMU74_RS00645 or I6L88_RS06015 [WP_002267103.1] | -
CDP-diacylglycerol synthetase (n-C14:0) | CTP + H+ + 1,2-ditetradecanoyl-sn-glycerol 3-phosphate => CDP-1,2-ditetradecanoylglycerol + Diphosphate | cytosol | 2.7.7.41 | I6L88_RS00795 [WP_002263519.1] or SMU74_RS03705 | -
Phosphatidylglycerol synthase (n-C14:0) | CDP-1,2-ditetradecanoylglycerol + Glycerol 3-phosphate => CMP + H+ + Phosphatidylglycerophosphate (ditetradecanoyl, n-C14:0) | cytosol | 2.7.8.5 | WP_002287218.1 or SMU74_RS05345 | -
phosphatidylglycerol phosphate phosphatase (n-C14:0) | H2O + Phosphatidylglycerophosphate (ditetradecanoyl, n-C14:0) => Phosphatidylglycerol (ditetradecanoyl, n-C14:0) + phosphate | cytosol | 3.1.3.27 | SMU74_RS02215 | -
myristoyl-cardiolipin synthase | 2 Phosphatidylglycerol (ditetradecanoyl, n-C14:0) <=> cardiolipin (tetratetradecanoyl, n-C14:0) + Glycerol | cytosol | 2.7.8.- | SMU74_RS09205 | -
palmitoyl-cardiolipin synthase | 2 Phosphatidylglycerol (dihexadecanoyl, n-C16:0) <=> cardiolipin (tetrahexadecanoyl, n-C16:0) + Glycerol | cytosol | 2.7.8.- | SMU74_RS09205 | -
stearoyl-cardiolipin synthase | 2 Phosphatidylglycerol (dioctadecanoyl, n-C18:0) <=> cardiolipin (tetraoctadecanoyl, n-C18:0) + Glycerol | cytosol | 2.7.8.- | SMU74_RS09205 | -
anteisopentadecanoyl-cardiolipin synthase | 2 Phosphatidylglycerol (12-methyl-tetradecanoyl, anteiso-C15) <=> cardiolipin (12-methyl-tetradecanoyl, anteiso-C15) + Glycerol | cytosol | 2.7.8.- | SMU74_RS09205 | -
anteisoheptadecanoyl-cardiolipin synthase | 2 Phosphatidylglycerol (14-methyl-hexadecanoyl, anteiso-C17) <=> cardiolipin (14-methyl-hexadecanoyl, anteiso-C17) + Glycerol | cytosol | 2.7.8.- | SMU74_RS09205 | -
isotetradecanoyl-cardiolipin synthase | 2 Phosphatidylglycerol (12-methyltridecanoyl, iso-C14) <=> cardiolipin (12-methyl-tridecanoyl, iso-C14) + Glycerol | cytosol | 2.7.8.- | SMU74_RS09205 | -
isopentadecanoyl-cardiolipin synthase | 2 Phosphatidylglycerol (13-methyltetradecanoyl, iso-C15) <=> cardiolipin (13-methyl-tetradecanoyl, iso-C15) + Glycerol | cytosol | 2.7.8.- | SMU74_RS09205 | -
isohexadecanoyl-cardiolipin synthase | 2 Phosphatidylglycerol (14-methylpentadecanoyl, iso-C16) <=> cardiolipin (14-methyl-pentadecanoyl, iso-C16) + Glycerol | cytosol | 2.7.8.- | SMU74_RS09205 | -
isoheptadecanoyl-cardiolipin synthase | 2 Phosphatidylglycerol (15-methyl-hexadecanoyl, iso-C17) <=> cardiolipin (15-methyl-hexadecanoyl, iso-C17) + Glycerol | cytosol | 2.7.8.- | SMU74_RS09205 | -
Glycerol dehydrogenase | Glycerol + NAD+ => glycerone + H+ + NADH | cytosol | 1.1.1.6 | (SMU74_RS01980 or SMU74_RS04880 or WP_002267044.1 or WP_002288895.1) or (SMU74_RS01980 or SMU74_RS04880 or WP_002267044.1 or WP_002288895.1) | -
stearoyl-1-acylglycerol-3-phosphate O-acyltransferase | 1-octadecanoyl-sn-glycerol 3-phosphate + Stearoyl-CoA (n-C18:0CoA) => CoA + 1,2-dioctadecanoyl-sn-glycerol 3-phosphate | cytosol | 2.3.1.51 | SMU74_RS00645 or I6L88_RS06015 [WP_002267103.1] | -
CDP-diacylglycerol synthetase (n-C18:0) | CTP + H+ + 1,2-dioctadecanoyl-sn-glycerol 3-phosphate => CDP-1,2-dioctadecanoylglycerol + Diphosphate | cytosol | 2.7.7.41 | SMU74_RS03705 or I6L88_RS00795 [WP_002263519.1] | -
Phosphatidylglycerol synthase (n-C18:0) | CDP-1,2-dioctadecanoylglycerol + Glycerol 3-phosphate => CMP + H+ + Phosphatidylglycerophosphate (dioctadecanoyl, n-C18:0) | cytosol | 2.7.8.5 | SMU74_RS05345 or WP_002287218.1 | -
phosphatidylglycerol phosphate phosphatase (n-C18:0) | H2O + Phosphatidylglycerophosphate (dioctadecanoyl, n-C18:0) => Phosphatidylglycerol (dioctadecanoyl, n-C18:0) + phosphate | cytosol | 3.1.3.27 | SMU74_RS02215 | -
Phosphatidylserine syntase (n-C18:0) | CDP-1,2-dioctadecanoylglycerol + L-serine => CMP + H+ + phosphatidylserine (dioctadecanoyl, n-C18:0) | cytosol | 2.7.8.8 | - | -
Phosphatidylserine decarboxylase (n-C18:0) | H+ + phosphatidylserine (dioctadecanoyl, n-C18:0) => CO2 + phosphatidylethanolamine (dioctadecanoyl, n-C18:0) | cytosol | 4.1.1.65 | - | -
Phosphatidate phosphatase (n-C18:0) | H2O + 1,2-dioctadecanoyl-sn-glycerol 3-phosphate => 1,2-Diacyl-sn-glycerol (dioctadecanoyl, n-C18:0) + phosphate | cytosol | 3.1.3.4 | - | -
diacylglycerol kinase (n-C18:0) | 1,2-Diacyl-sn-glycerol (dioctadecanoyl, n-C18:0) + ATP => ADP + H+ + 1,2-dioctadecanoyl-sn-glycerol 3-phosphate | cytosol | 2.7.1.107 | I6L88_RS02015 [WP_002262954.1] or SMU74_RS07075 | -
palmitoyl-1-acylglycerol-3-phosphate O-acyltransferase | 1-hexadecanoyl-sn-glycerol 3-phosphate + Palmitoyl-CoA (n-C16:0CoA) => CoA + 1,2-dihexadecanoyl-sn-glycerol 3-phosphate | cytosol | 2.3.1.51 | SMU74_RS00645 or I6L88_RS06015 [WP_002267103.1] | -
CDP-diacylglycerol synthetase (n-C16:0) | CTP + H+ + 1,2-dihexadecanoyl-sn-glycerol 3-phosphate => CDP-1,2-dihexadecanoylglycerol + Diphosphate | cytosol | 2.7.7.41 | I6L88_RS00795 [WP_002263519.1] or SMU74_RS03705 | -
Phosphatidylglycerol synthase (n-C16:0) | CDP-1,2-dihexadecanoylglycerol + Glycerol 3-phosphate => CMP + H+ + Phosphatidylglycerophosphate (dihexadecanoyl, n-C16:0) | cytosol | 2.7.8.5 | WP_002287218.1 or SMU74_RS05345 | -
phosphatidylglycerol phosphate phosphatase (n-C16:0) | H2O + Phosphatidylglycerophosphate (dihexadecanoyl, n-C16:0) => Phosphatidylglycerol (dihexadecanoyl, n-C16:0) + phosphate | cytosol | 3.1.3.27 | SMU74_RS02215 | -
isotetradecanoyl-1-acylglycerol-3-phosphate O-acyltransferase | 1-isotetradecanoyl-sn-glycerol 3-phosphate (12-methyl-tridecanoyl, iso-C14) + fa1coa,Iso-C14:0 CoA Isotetradecanoyl-CoA => CoA + H+ + 1,2-diisotetradecanoyl-sn-glycerol 3-phosphate (12-methyl-tridecanoyl, iso-C14) | cytosol | 2.3.1.51 | I6L88_RS06015 [WP_002267103.1] or SMU74_RS00645 | -
isotetradecanoyl-phosphatidate cytidylyltransferase | CTP + H+ + 1,2-diisotetradecanoyl-sn-glycerol 3-phosphate (12-methyl-tridecanoyl, iso-C14) => CDP-1,2-diisotetradecanoylglycerol (12-methyl-tridecanoyl, iso-C14) + Diphosphate | cytosol | 2.7.7.41 | I6L88_RS00795 [WP_002263519.1] or SMU74_RS03705 | -
isotetradecanoyl-CDPdiacylglycerolsn-glycerol-3-phosphate 3-phosphatidyltransferase | CDP-1,2-diisotetradecanoylglycerol (12-methyl-tridecanoyl, iso-C14) + Glycerol 3-phosphate => CMP + H+ + Phosphatidylglycerophosphate (12-methyltridecanoyl, iso-C14) | cytosol | 2.7.8.5 | SMU74_RS05345 or WP_002287218.1 | -
isotetradecanoyl-Phosphatidylglycerophosphate phosphohydrolase | H2O + Phosphatidylglycerophosphate (12-methyltridecanoyl, iso-C14) => Phosphatidylglycerol (12-methyltridecanoyl, iso-C14) + phosphate | cytosol | 3.1.3.27 | SMU74_RS02215 | -
isotetradecanoyl-glycerol-3-phosphate O-acyltransferase | Glycerol 3-phosphate + H+ + fa1coa,Iso-C14:0 CoA Isotetradecanoyl-CoA => 1-isotetradecanoyl-sn-glycerol 3-phosphate (12-methyl-tridecanoyl, iso-C14) + CoA | cytosol | 2.3.1.15 | WP_002285475.1 or (SMU74_RS02585 and SMU74_RS00850) | -
isopentadecanoyl-1-acylglycerol-3-phosphate O-acyltransferase | 1-isopentadecanoyl-sn-glycerol 3-phosphate (13-methyl-tetradecanoyl, iso-C15) + fa3coa,Iso-C15:0 CoA Isopentadecanoyl-CoA => CoA + H+ + 1,2-diisopentadecanoyl-sn-glycerol 3-phosphate (13-methyl-tetradecanoyl, iso-C15) | cytosol | 2.3.1.51 | I6L88_RS06015 [WP_002267103.1] or SMU74_RS00645 | -
isopentadecanoyl-phosphatidate cytidylyltransferase | CTP + H+ + 1,2-diisopentadecanoyl-sn-glycerol 3-phosphate (13-methyl-tetradecanoyl, iso-C15) => CDP-1,2-diisopentadecanoylglycerol (13-methyl-tetradecanoyl, iso-C15) + Diphosphate | cytosol | 2.7.7.41 | I6L88_RS00795 [WP_002263519.1] or SMU74_RS03705 | -
isopentadecanoyl-CDPdiacylglycerolsn-glycerol-3-phosphate 3-phosphatidyltransferase | CDP-1,2-diisopentadecanoylglycerol (13-methyl-tetradecanoyl, iso-C15) + Glycerol 3-phosphate => CMP + H+ + Phosphatidylglycerophosphate (13-methyltetradecanoyl, iso-C15) | cytosol | 2.7.8.5 | WP_002287218.1 or SMU74_RS05345 | -
isopentadecanoyl-Phosphatidylglycerophosphate phosphohydrolase | H2O + Phosphatidylglycerophosphate (13-methyltetradecanoyl, iso-C15) => Phosphatidylglycerol (13-methyltetradecanoyl, iso-C15) + phosphate | cytosol | 3.1.3.27 | SMU74_RS02215 | -
isopentadecanoyl-glycerol-3-phosphate O-acyltransferase | Glycerol 3-phosphate + H+ + fa3coa,Iso-C15:0 CoA Isopentadecanoyl-CoA => 1-isopentadecanoyl-sn-glycerol 3-phosphate (13-methyl-tetradecanoyl, iso-C15) + CoA | cytosol | 2.3.1.15 | WP_002285475.1 or (SMU74_RS00850 and SMU74_RS02585) | -
isoheptadecanoyl-1-acylglycerol-3-phosphate O-acyltransferase | 1-isoheptadecanoyl-sn-glycerol 3-phosphate (15-methyl-hexadecanoyl, iso-C17) + fa11coa, Iso-C17:0 CoA Isoheptadecanoyl-CoA => CoA + 1,2-diisoheptadecanoyl-sn-glycerol 3-phosphate (15-methyl-hexadecanoyl, iso-C17) | cytosol | 2.3.1.51 | I6L88_RS06015 [WP_002267103.1] or SMU74_RS00645 | -
isoheptadecanoyl-phosphatidate cytidylyltransferase | CTP + H+ + 1,2-diisoheptadecanoyl-sn-glycerol 3-phosphate (15-methyl-hexadecanoyl, iso-C17) => CDP-1,2-diisoheptadecanoylglycerol (15-methyl-hexadecanoyl, iso-C17) + Diphosphate | cytosol | 2.7.7.41 | I6L88_RS00795 [WP_002263519.1] or SMU74_RS03705 | -
isoheptadecanoyl-CDPdiacylglycerolsn-glycerol-3-phosphate 3-phosphatidyltransferase | CDP-1,2-diisoheptadecanoylglycerol (15-methyl-hexadecanoyl, iso-C17) + Glycerol 3-phosphate => CMP + H+ + Phosphatidylglycerophosphate (15-methyl-hexadecanoyl, iso-C17) | cytosol | 2.7.8.5 | SMU74_RS05345 or WP_002287218.1 | -
isoheptadecanoyl-Phosphatidylglycerophosphate phosphohydrolase | H2O + Phosphatidylglycerophosphate (15-methyl-hexadecanoyl, iso-C17) => Phosphatidylglycerol (15-methyl-hexadecanoyl, iso-C17) + phosphate | cytosol | 3.1.3.27 | SMU74_RS02215 | -
isoheptadecanoyl-CDPdiacylglycerol-serine O-phosphatidyltransferase | CDP-1,2-diisoheptadecanoylglycerol (15-methyl-hexadecanoyl, iso-C17) + L-serine => CMP + H+ + Phosphatidylserine (15-methyl-hexadecanoyl, iso-C17) | cytosol | 2.7.8.8 | - | -
isoheptadecanoyl-phosphatidylserine decarboxylase | H+ + Phosphatidylserine (15-methyl-hexadecanoyl, iso-C17) => CO2 + Phosphatidylethanolamine (15-methyl-hexadecanoyl, iso-C17) | cytosol | 4.1.1.65 | - | -
isoheptadecanoyl-phosphatidic acid phosphatase | H2O + 1,2-diisoheptadecanoyl-sn-glycerol 3-phosphate (15-methyl-hexadecanoyl, iso-C17) => 1,2-Diisoheptadecanoyl-sn-glycerol + phosphate | cytosol | 3.1.3.4 | - | -
isoheptadecanoyl-Diacylglycerol kinase | 1,2-Diisoheptadecanoyl-sn-glycerol + ATP => ADP + H+ + 1,2-diisoheptadecanoyl-sn-glycerol 3-phosphate (15-methyl-hexadecanoyl, iso-C17) | cytosol | 2.7.1.107 | I6L88_RS02015 [WP_002262954.1] or SMU74_RS07075 | -
isoheptadecanoyl-glycerol-3-phosphate O-acyltransferase | Glycerol 3-phosphate + fa11coa, Iso-C17:0 CoA Isoheptadecanoyl-CoA => 1-isoheptadecanoyl-sn-glycerol 3-phosphate (15-methyl-hexadecanoyl, iso-C17) + CoA | cytosol | 2.3.1.15 | WP_002285475.1 or (SMU74_RS02585 and SMU74_RS00850) | -
isohexadecanoyl-1-acylglycerol-3-phosphate O-acyltransferase | 1-isohexadecanoyl-sn-glycerol 3-phosphate (14-methyl-pentadecanoyl, iso-C16) + fa6coa,Iso-C16:0 CoA Isohexadecanoyl-CoA => CoA + H+ + 1,2-diisohexadecanoyl-sn-glycerol 3-phosphate (14-methyl-pentadecanoyl, iso-C16) | cytosol | 2.3.1.51 | SMU74_RS00645 or I6L88_RS06015 [WP_002267103.1] | -
isohexadecanoyl-phosphatidate cytidylyltransferase | CTP + H+ + 1,2-diisohexadecanoyl-sn-glycerol 3-phosphate (14-methyl-pentadecanoyl, iso-C16) => CDP-1,2-diisohexadecanoylglycerol (14-methyl-pentadecanoyl, iso-C16) + Diphosphate | cytosol | 2.7.7.41 | I6L88_RS00795 [WP_002263519.1] or SMU74_RS03705 | -
isohexadecanoyl-CDPdiacylglycerolsn-glycerol-3-phosphate 3-phosphatidyltransferase | CDP-1,2-diisohexadecanoylglycerol (14-methyl-pentadecanoyl, iso-C16) + Glycerol 3-phosphate => CMP + H+ + Phosphatidylglycerophosphate (14-methylpentadecanoyl, iso-C16) | cytosol | 2.7.8.5 | WP_002287218.1 or SMU74_RS05345 | -
isohexadecanoyl-Phosphatidylglycerophosphate phosphohydrolase | H2O + Phosphatidylglycerophosphate (14-methylpentadecanoyl, iso-C16) => Phosphatidylglycerol (14-methylpentadecanoyl, iso-C16) + phosphate | cytosol | 3.1.3.27 | SMU74_RS02215 | -
isohexadecanoyl-glycerol-3-phosphate O-acyltransferase | Glycerol 3-phosphate + H+ + fa6coa,Iso-C16:0 CoA Isohexadecanoyl-CoA => 1-isohexadecanoyl-sn-glycerol 3-phosphate (14-methyl-pentadecanoyl, iso-C16) + CoA | cytosol | 2.3.1.15 | WP_002285475.1 or (SMU74_RS02585 and SMU74_RS00850) | -
anteisopentadecanoyl-1-acylglycerol-3-phosphate O-acyltransferase | 1-anteisopentadecanoyl-sn-glycerol 3-phosphate (12-methyl-tetradecanoyl, anteiso-C15) + fa4coa,Anteiso-C15:0 CoA Anteisopentadecanoyl-CoA => CoA + H+ + 1,2-dianteisopentadecanoyl-sn-glycerol 3-phosphate (12-methyl-tetradecanoyl, anteiso-C15) | cytosol | 2.3.1.51 | I6L88_RS06015 [WP_002267103.1] or SMU74_RS00645 | -
anteisopentadecanoyl-phosphatidate cytidylyltransferase | CTP + H+ + 1,2-dianteisopentadecanoyl-sn-glycerol 3-phosphate (12-methyl-tetradecanoyl, anteiso-C15) => CDP-1,2-dianteisopentadecanoylglycerol (12-methyl-tetradecanoyl, anteiso-C15) + Diphosphate | cytosol | 2.7.7.41 | I6L88_RS00795 [WP_002263519.1] or SMU74_RS03705 | -
anteisopentadecanoyl-CDPdiacylglycerolsn-glycerol-3-phosphate 3-phosphatidyltransferase | CDP-1,2-dianteisopentadecanoylglycerol (12-methyl-tetradecanoyl, anteiso-C15) + Glycerol 3-phosphate => CMP + H+ + Phosphatidylglycerophosphate (12-methyl-tetradecanoyl, anteiso-C15) | cytosol | 2.7.8.5 | WP_002287218.1 or SMU74_RS05345 | -
anteisopentadecanoyl-Phosphatidylglycerophosphate phosphohydrolase | H2O + Phosphatidylglycerophosphate (12-methyl-tetradecanoyl, anteiso-C15) => Phosphatidylglycerol (12-methyl-tetradecanoyl, anteiso-C15) + phosphate | cytosol | 3.1.3.27 | SMU74_RS02215 | -
anteisopentadecanoyl-glycerol-3-phosphate O-acyltransferase | fa4coa,Anteiso-C15:0 CoA Anteisopentadecanoyl-CoA + Glycerol 3-phosphate + H+ => 1-anteisopentadecanoyl-sn-glycerol 3-phosphate (12-methyl-tetradecanoyl, anteiso-C15) + CoA | cytosol | 2.3.1.15 | WP_002285475.1 or (SMU74_RS00850 and SMU74_RS02585) | -
anteisoheptadecanoyl-1-acylglycerol-3-phosphate O-acyltransferase | 1-anteisoheptadecanoyl-sn-glycerol 3-phosphate (14-methyl-hexadecanoyl, anteiso-C17) + fa12coa,Anteiso-C17:0 CoA Anteisoheptadecanoyl-CoA => CoA + 1,2-dianteisoheptadecanoyl-sn-glycerol 3-phosphate (14-methyl-hexadecanoyl, anteiso-C17) | cytosol | 2.3.1.51 | I6L88_RS06015 [WP_002267103.1] or SMU74_RS00645 | -
anteisoheptadecanoyl-phosphatidate cytidylyltransferase | CTP + H+ + 1,2-dianteisoheptadecanoyl-sn-glycerol 3-phosphate (14-methyl-hexadecanoyl, anteiso-C17) => CDP-1,2-dianteisoheptadecanoylglycerol (14-methyl-hexadecanoyl, anteiso-C17) + Diphosphate | cytosol | 2.7.7.41 | SMU74_RS03705 or I6L88_RS00795 [WP_002263519.1] | -
anteisoheptadecanoyl-CDPdiacylglycerolsn-glycerol-3-phosphate 3-phosphatidyltransferase | CDP-1,2-dianteisoheptadecanoylglycerol (14-methyl-hexadecanoyl, anteiso-C17) + Glycerol 3-phosphate => CMP + H+ + Phosphatidylglycerophosphate (14-methyl-hexadecanoyl, anteiso-C17) | cytosol | 2.7.8.5 | WP_002287218.1 or SMU74_RS05345 | -
anteisoheptadecanoyl-Phosphatidylglycerophosphate phosphohydrolase | H2O + Phosphatidylglycerophosphate (14-methyl-hexadecanoyl, anteiso-C17) => Phosphatidylglycerol (14-methyl-hexadecanoyl, anteiso-C17) + phosphate | cytosol | 3.1.3.27 | SMU74_RS02215 | -
anteisoheptadecanoyl-CDPdiacylglycerol-serine O-phosphatidyltransferase | CDP-1,2-dianteisoheptadecanoylglycerol (14-methyl-hexadecanoyl, anteiso-C17) + L-serine => CMP + H+ + Phosphatidylserine (14-methyl-hexadecanoyl, anteiso-C17) | cytosol | 2.7.8.8 | - | -
anteisoheptadecanoyl-phosphatidylserine decarboxylase | H+ + Phosphatidylserine (14-methyl-hexadecanoyl, anteiso-C17) => CO2 + Phosphatidylethanolamine (14-methyl-hexadecanoyl, anteiso-C17) | cytosol | 4.1.1.65 | - | -
anteisoheptadecanoyl-phosphatidic acid phosphatase | H2O + 1,2-dianteisoheptadecanoyl-sn-glycerol 3-phosphate (14-methyl-hexadecanoyl, anteiso-C17) => 1,2-Dianteisoheptadecanoyl-sn-glycerol + phosphate | cytosol | 3.1.3.4 | - | -
anteisoheptadecanoyl-UDP-glucosyltransferase (monoglucosyl) | 1,2-Dianteisoheptadecanoyl-sn-glycerol + UDPglucose <=> H+ + Monoglucosyl-1,2 dianteisoheptadecanoylglycerol + UDP | cytosol | - | - | -
anteisoheptadecanoyl-UDP-glucosyltransferase (diglucosyl) | Monoglucosyl-1,2 dianteisoheptadecanoylglycerol + UDPglucose <=> Diglucosyl-1,2 dianteisoheptadecanoylglycerol + H+ + UDP | cytosol | - | - | -
anteisoheptadecanoyl-Diacylglycerol kinase | 1,2-Dianteisoheptadecanoyl-sn-glycerol + ATP => ADP + H+ + 1,2-dianteisoheptadecanoyl-sn-glycerol 3-phosphate (14-methyl-hexadecanoyl, anteiso-C17) | cytosol | 2.7.1.107 | I6L88_RS02015 [WP_002262954.1] or SMU74_RS07075 | -
anteisoheptadecanoyl-glycerol-3-phosphate O-acyltransferase | fa12coa,Anteiso-C17:0 CoA Anteisoheptadecanoyl-CoA + Glycerol 3-phosphate => 1-anteisoheptadecanoyl-sn-glycerol 3-phosphate (14-methyl-hexadecanoyl, anteiso-C17) + CoA | cytosol | 2.3.1.15 | WP_002285475.1 or (SMU74_RS00850 and SMU74_RS02585) | -
apolipoprotein N acyl transferase | Acetyl-CoA + H2O + 2,3,4,5-Tetrahydrodipicolinate <=> N Acetyl L 2 amino 6 oxopimelate + CoA | cytosol | 2.3.1.- | SMU74_RS01595 or WP_002274516.1 | -
diacylglycerol kinase (n-C12:0) | 1,2-Diacyl-sn-glycerol (didodecanoyl, n-C12:0) + ATP => ADP + H+ + 1,2-didodecanoyl-sn-glycerol 3-phosphate | cytosol | 2.7.1.107 | I6L88_RS02015 [WP_002262954.1] or SMU74_RS07075 | -
CDP-diacylglycerol synthetase (n-C12:0) | CTP + H+ + 1,2-didodecanoyl-sn-glycerol 3-phosphate => CDP-1,2-didodecanoylglycerol + Diphosphate | cytosol | 2.7.7.41 | SMU74_RS03705 or I6L88_RS00795 [WP_002263519.1] | -
Phosphatidylglycerol synthase (n-C12:0) | CDP-1,2-didodecanoylglycerol + Glycerol 3-phosphate => CMP + H+ + Phosphatidylglycerophosphate (didodecanoyl, n-C12:0) | cytosol | 2.7.8.5 | SMU74_RS05345 or WP_002287218.1 | -
phosphatidylglycerol phosphate phosphatase (n-C14:0) | H2O + Phosphatidylglycerophosphate (didodecanoyl, n-C12:0) => Phosphatidylglycerol (didodecanoyl, n-C12:0) + phosphate | cytosol | 3.1.3.27 | SMU74_RS02215 | -
diacylglycerol kinase (n-C14:0) | 1,2-Diacyl-sn-glycerol (ditetradecanoyl, n-C14:0) + ATP => ADP + H+ + 1,2-ditetradecanoyl-sn-glycerol 3-phosphate | cytosol | 2.7.1.107 | SMU74_RS07075 or I6L88_RS02015 [WP_002262954.1] | -
diacylglycerol kinase (n-C14:1) | 1,2-Diacyl-sn-glycerol (ditetradec-7-enoyl, n-C14:1) + ATP => ADP + H+ + 1,2-ditetradec-7-enoyl-sn-glycerol 3-phosphate | cytosol | 2.7.1.107 | I6L88_RS02015 [WP_002262954.1] or SMU74_RS07075 | -
CDP-diacylglycerol synthetase (n-C14:1) | CTP + H+ + 1,2-ditetradec-7-enoyl-sn-glycerol 3-phosphate => CDP-1,2-ditetradec-7-enoylglycerol + Diphosphate | cytosol | 2.7.7.41 | I6L88_RS00795 [WP_002263519.1] or SMU74_RS03705 | -
Phosphatidylglycerol synthase (n-C14:1) | CDP-1,2-ditetradec-7-enoylglycerol + Glycerol 3-phosphate => CMP + H+ + Phosphatidylglycerophosphate (ditetradec-7-enoyl, n-C14:1) | cytosol | 2.7.8.5 | WP_002287218.1 or SMU74_RS05345 | -
phosphatidylglycerol phosphate phosphatase (n-C14:1) | H2O + Phosphatidylglycerophosphate (ditetradec-7-enoyl, n-C14:1) => Phosphatidylglycerol (ditetradec-7-enoyl, n-C14:1) + phosphate | cytosol | 3.1.3.27 | SMU74_RS02215 | -
diacylglycerol kinase (n-C16:0) | 1,2-Diacyl-sn-glycerol (dihexadecanoyl, n-C16:0) + ATP => ADP + H+ + 1,2-dihexadecanoyl-sn-glycerol 3-phosphate | cytosol | 2.7.1.107 | SMU74_RS07075 or I6L88_RS02015 [WP_002262954.1] | -
diacylglycerol kinase (n-C16:1) | 1,2-Diacyl-sn-glycerol (dihexadec-9-enoyl, n-C16:1) + ATP => ADP + H+ + 1,2-dihexadec-9-enoyl-sn-glycerol 3-phosphate | cytosol | 2.7.1.107 | I6L88_RS02015 [WP_002262954.1] or SMU74_RS07075 | -
CDP-diacylglycerol synthetase (n-C16:1) | CTP + H+ + 1,2-dihexadec-9-enoyl-sn-glycerol 3-phosphate => CDP-1,2-dihexadec-9-enoylglycerol + Diphosphate | cytosol | 2.7.7.41 | I6L88_RS00795 [WP_002263519.1] or SMU74_RS03705 | -
Phosphatidylglycerol synthase (n-C16:1) | CDP-1,2-dihexadec-9-enoylglycerol + Glycerol 3-phosphate => CMP + H+ + Phosphatidylglycerophosphate (dihexadec-9-enoyl, n-C16:1) | cytosol | 2.7.8.5 | WP_002287218.1 or SMU74_RS05345 | -
phosphatidylglycerol phosphate phosphatase (n-C16:1) | H2O + Phosphatidylglycerophosphate (dihexadec-9-enoyl, n-C16:1) => Phosphatidylglycerol (dihexadec-9-enoyl, n-C16:1) + phosphate | cytosol | 3.1.3.27 | SMU74_RS02215 | -
diacylglycerol kinase (n-C18:1) | 1,2-Diacyl-sn-glycerol (dioctadec-11-enoyl, n-C18:1) + ATP => ADP + H+ + 1,2-dioctadec-11-enoyl-sn-glycerol 3-phosphate | cytosol | 2.7.1.107 | SMU74_RS07075 or I6L88_RS02015 [WP_002262954.1] | -
CDP-diacylglycerol synthetase (n-C18:1) | CTP + H+ + 1,2-dioctadec-11-enoyl-sn-glycerol 3-phosphate => CDP-1,2-dioctadec-11-enoylglycerol + Diphosphate | cytosol | 2.7.7.41 | I6L88_RS00795 [WP_002263519.1] or SMU74_RS03705 | -
Phosphatidylglycerol synthase (n-C18:1) | CDP-1,2-dioctadec-11-enoylglycerol + Glycerol 3-phosphate => CMP + H+ + Phosphatidylglycerophosphate (dioctadec-11-enoyl, n-C18:1) | cytosol | 2.7.8.5 | WP_002287218.1 or SMU74_RS05345 | -
phosphatidylglycerol phosphate phosphatase (n-C18:1) | H2O + Phosphatidylglycerophosphate (dioctadec-11-enoyl, n-C18:1) => Phosphatidylglycerol (dioctadec-11-enoyl, n-C18:1) + phosphate | cytosol | 3.1.3.27 | SMU74_RS02215 | -
Ethanolamine-Phosphate Cytidylyltransferase | (2-Aminoethyl)phosphonate + CTP + H+ => CMP-2-aminoethylphosphonate + Diphosphate | cytosol | 2.7.7.14 | SMU74_RS03650 | -
Glycerophosphodiester Phosphodiesterase (Glycerophosphocholine) | sn-Glycero-3-phosphocholine + H2O => Choline + Glycerol 3-phosphate + H+ | cytosol | 3.1.4.2, 3.1.4.46 | SMU74_RS04505 or WP_002286759.1 or SMU74_RS07345 | -
Choline dehydrogenase (NADP) | Choline + NADP+ <=> betaine aldehyde + H+ + NADPH | cytosol | - | SMU74_RS01920 or SMU74_RS00895 | -
Choline Kinase | ATP + Choline => ADP + choline phosphate(1-) + H+ | cytosol | 2.7.1.32 | WP_002288771.1 or SMU74_RS02745 | -
glycerol-3-phosphate acyltransferase (C12:0) | Dodecanoyl-ACP (n-C12:0ACP) + Glycerol 3-phosphate => 1-acyl-sn-glycerol 3-phosphate(2-) + acyl carrier protein | cytosol | 2.3.1.15 | WP_002285475.1 or (SMU74_RS00850 and SMU74_RS02585) | -
1-tetradecanoyl-sn-glycerol 3-phosphate O-acyltransferase (n-C12:0) | 1-acyl-sn-glycerol 3-phosphate(2-) + Dodecanoyl-ACP (n-C12:0ACP) => acyl carrier protein + 1,2-didodecanoyl-sn-glycerol 3-phosphate | cytosol | 2.3.1.51 | I6L88_RS06015 [WP_002267103.1] or SMU74_RS00645 | -
glycerol-3-phosphate acyltransferase (C14:0) | Glycerol 3-phosphate + Myristoyl-ACP (n-C14:0ACP) => 1-tetradecanoyl-sn-glycerol 3-phosphate + acyl carrier protein | cytosol | 2.3.1.15 | WP_002285475.1 or (SMU74_RS02585 and SMU74_RS00850) | -
1-tetradecanoyl-sn-glycerol 3-phosphate O-acyltransferase (n-C14:0) | 1-tetradecanoyl-sn-glycerol 3-phosphate + Myristoyl-ACP (n-C14:0ACP) => acyl carrier protein + 1,2-ditetradecanoyl-sn-glycerol 3-phosphate | cytosol | 2.3.1.51 | I6L88_RS06015 [WP_002267103.1] or SMU74_RS00645 | -
glycerol-3-phosphate acyltransferase (C14:1) | Glycerol 3-phosphate + cis-tetradec-7-enoyl-[acyl-carrier protein] (n-C14:1) => 1-tetradec-7-enoyl-sn-glycerol 3-phosphate + acyl carrier protein | cytosol | 2.3.1.15 | WP_002285475.1 or (SMU74_RS00850 and SMU74_RS02585) | -
1-tetradec-7-enoyl-sn-glycerol 3-phosphate O-acyltransferase (n-C14:1) | 1-tetradec-7-enoyl-sn-glycerol 3-phosphate + cis-tetradec-7-enoyl-[acyl-carrier protein] (n-C14:1) => acyl carrier protein + 1,2-ditetradec-7-enoyl-sn-glycerol 3-phosphate | cytosol | 2.3.1.51 | I6L88_RS06015 [WP_002267103.1] or SMU74_RS00645 | -
glycerol-3-phosphate acyltransferase (C16:0) | Glycerol 3-phosphate + Palmitoyl-ACP (n-C16:0ACP) => 1-hexadecanoyl-sn-glycerol 3-phosphate + acyl carrier protein | cytosol | 2.3.1.15 | WP_002285475.1 or (SMU74_RS00850 and SMU74_RS02585) | -
1-hexadecanoyl-sn-glycerol 3-phosphate O-acyltransferase (n-C16:0) | 1-hexadecanoyl-sn-glycerol 3-phosphate + Palmitoyl-ACP (n-C16:0ACP) => acyl carrier protein + 1,2-dihexadecanoyl-sn-glycerol 3-phosphate | cytosol | 2.3.1.51 | I6L88_RS06015 [WP_002267103.1] or SMU74_RS00645 | -
glycerol-3-phosphate acyltransferase (C16:1) | Glycerol 3-phosphate + cis-hexadec-9-enoyl-[acyl-carrier protein] (n-C16:1) => 1-hexadec-9-enoyl-sn-glycerol 3-phosphate + acyl carrier protein | cytosol | 2.3.1.15 | WP_002285475.1 or (SMU74_RS00850 and SMU74_RS02585) | -
1-hexadec-7-enoyl-sn-glycerol 3-phosphate O-acyltransferase (n-C16:1) | 1-hexadec-9-enoyl-sn-glycerol 3-phosphate + cis-hexadec-9-enoyl-[acyl-carrier protein] (n-C16:1) => acyl carrier protein + 1,2-dihexadec-9-enoyl-sn-glycerol 3-phosphate | cytosol | 2.3.1.51 | I6L88_RS06015 [WP_002267103.1] or SMU74_RS00645 | -
glycerol-3-phosphate acyltransferase (C18:0) | Glycerol 3-phosphate + Octadecanoyl-ACP (n-C18:0ACP) => 1-octadecanoyl-sn-glycerol 3-phosphate + acyl carrier protein | cytosol | 2.3.1.15 | WP_002285475.1 or (SMU74_RS00850 and SMU74_RS02585) | -
1-octadecanoyl-sn-glycerol 3-phosphate O-acyltransferase (n-C18:0) | 1-octadecanoyl-sn-glycerol 3-phosphate + Octadecanoyl-ACP (n-C18:0ACP) => acyl carrier protein + 1,2-dioctadecanoyl-sn-glycerol 3-phosphate | cytosol | 2.3.1.51 | SMU74_RS00645 or I6L88_RS06015 [WP_002267103.1] | -
glycerol-3-phosphate acyltransferase (C18:1) | Glycerol 3-phosphate + cis-octadec-11-enoyl-[acyl-carrier protein] (n-C18:1) => 1-octadec-11-enoyl-sn-glycerol 3-phosphate + acyl carrier protein | cytosol | 2.3.1.15 | WP_002285475.1 or (SMU74_RS00850 and SMU74_RS02585) | -
1-octadec-7-enoyl-sn-glycerol 3-phosphate O-acyltransferase (n-C18:1) | 1-octadec-11-enoyl-sn-glycerol 3-phosphate + cis-octadec-11-enoyl-[acyl-carrier protein] (n-C18:1) => acyl carrier protein + 1,2-dioctadec-11-enoyl-sn-glycerol 3-phosphate | cytosol | 2.3.1.51 | SMU74_RS00645 or I6L88_RS06015 [WP_002267103.1] | -
glycerol-3-phosphate cytidylyltransferase | CTP + Glycerol 3-phosphate + H+ => CDPglycerol + Diphosphate | cytosol | 2.7.7.39 | - | -
Glycerol-3-Phosphate Dehydrogenase (NAD) | Glycerol 3-phosphate + NAD+ <=> Dihydroxyacetone phosphate + H+ + NADH | cytosol | 1.1.1.94 | SMU74_RS08430 or SMU74_RS08430 | -
Alkaline Phosphatase | Dihydroxyacetone phosphate + H2O => glycerone + phosphate | cytosol | 3.1.3.1 | I6L88_RS05345 [WP_002267402.1] | -
Acyl-CoA:glycerone-phosphate O-acyltransferase | Acyl coenzyme A + Dihydroxyacetone phosphate <=> 1-acylglycerone 3-phosphate(2-) + CoA + H+ | cytosol | - | WP_002265202.1 or SMU74_RS05155 | -
glycerol-3-phosphate dehydrogenase (NADP) | Glycerol 3-phosphate + NADP+ => Dihydroxyacetone phosphate + H+ + NADPH | cytosol | 1.1.1.94 | SMU74_RS08430 or SMU74_RS08430 | -
Glycerophosphodiester phosphodiesterase (Glycerophosphoethanolamine) | sn-Glycero-3-phosphoethanolamine + H2O => Ethanolamine + Glycerol 3-phosphate + H+ | cytosol | 3.1.4.46 | SMU74_RS04505 or WP_002286759.1 or SMU74_RS07345 | -
Glycerophosphodiester phosphodiesterase (Glycerophosphoglycerol) | Glycerophosphoglycerol + H2O => Glycerol 3-phosphate + Glycerol + H+ | cytosol | 3.1.4.46 | SMU74_RS04505 or WP_002286759.1 or SMU74_RS07345 | -
anteisopentadecanoyl-Diacylglycerol kinase | 1,2-Dianteisopentadecanoyl-sn-glycerol + ATP => ADP + H+ + 1,2-dianteisopentadecanoyl-sn-glycerol 3-phosphate (12-methyl-tetradecanoyl, anteiso-C15) | cytosol | 2.7.1.107 | SMU74_RS07075 or I6L88_RS02015 [WP_002262954.1] | -
isohexadecanoyl-Diacylglycerol kinase | 1,2-Diisohexadecanoyl-sn-glycerol + ATP => ADP + H+ + 1,2-diisohexadecanoyl-sn-glycerol 3-phosphate (14-methyl-pentadecanoyl, iso-C16) | cytosol | 2.7.1.107 | SMU74_RS07075 or I6L88_RS02015 [WP_002262954.1] | -
isopentadecanoyl-Diacylglycerol kinase | 1,2-Diisopentadecanoyl-sn-glycerol + ATP => ADP + H+ + 1,2-diisopentadecanoyl-sn-glycerol 3-phosphate (13-methyl-tetradecanoyl, iso-C15) | cytosol | 2.7.1.107 | I6L88_RS02015 [WP_002262954.1] or SMU74_RS07075 | -
isotetradecanoyl-Diacylglycerol kinase | 1,2-Diisotetradecanoyl-sn-glycerol + ATP => ADP + H+ + 1,2-diisotetradecanoyl-sn-glycerol 3-phosphate (12-methyl-tridecanoyl, iso-C14) | cytosol | 2.7.1.107 | SMU74_RS07075 or I6L88_RS02015 [WP_002262954.1] | -
Lysolecithin 2,3-acylmutase | 2-Acyl-Sn-Glycero-3-Phosphocholine <=> lysophosphatidylcholine | cytosol | - | SMU74_RS02510 or WP_002269435.1 | -
Phosphoethanolamine Cytidyltransferase | CTP + O-phosphonatoethanaminium(1-) + H+ => CDP-ethanolamine(1-) + Diphosphate | cytosol | 2.7.7.14 | SMU74_RS03650 | -
Alkyl Acylglycerol Phosphoethanolamine Transferase | 1-alkyl 2-acylglycerol + CDP-ethanolamine(1-) + H+ => 1-alkyl 2-acylglycerol 3-phosphoethanolamine + CMP + H2O | cytosol | - | SMU74_RS03870 or WP_002271800.1 | -

Subsystem: Glycerophospholipid metabolism